Beta-alanine metabolism in Escherichia coli KTE131
Subsystem of AGORA2 Escherichia coli KTE131, a genome-scale metabolic model of Escherichia coli KTE131, version 2.01. It holds 8 reactions and 18 genes.

- 4-Aminobutanal + Water + Nicotinamide adenine dinucleotide => 4-Aminobutanoate + 2 proton + Nicotinamide adenine dinucleotide - reduced in the cytosol. Aminobutyraldehyde Dehydrogenase (EC 1.2.1.-, 1.2.1.19, 1.2.1.3), encoded by (WP_000153502.1 or WP_000115979.1 or WP_000183978.1 or WP_001075696.1) or WIU_RS15895 or (WP_000799949.1 or WIU_RS05920 or WP_001289157.1) or WIU_RS16015. Rhea 19108; KEGG R02549; MetaNetX MNXR95191.
- 4-Aminobutanal + Water + Nicotinamide adenine dinucleotide phosphate <=> 4-Aminobutanoate + 2 proton + Nicotinamide adenine dinucleotide phosphate - reduced in the cytosol. 4-Aminobutyraldehyde:nad[c]+ oxidoreductase (EC 1.2.1.3), encoded by WP_001075696.1 or WP_000183978.1 or WP_000115979.1 or WP_000153502.1. MetaNetX MNXR14923.
- L-aspartate + proton => beta-alanine + Carbon dioxide in the cytosol. Aspartate 1-Decarboxylase (EC 4.1.1.11, 4.1.1.15), encoded by 1169385.3.179.peg. Rhea 19500; KEGG R00489; MetaNetX MNXR96077.
- Anserine + Water <=> 3-Methylhistidine + beta-alanine in the cytosol. beta-Alanyl-N(pai)-methyl-L-histidine hydrolase, encoded by WP_001541807.1.
- beta-Alanopine + Water + Nicotinamide adenine dinucleotide <=> beta-alanine + proton + Nicotinamide adenine dinucleotide - reduced + Pyruvate in the cytosol. N-(D-1-carboxyethyl)-beta-alanine:NAD+ oxidoreductase(beta-alanine-forming), encoded by WIU_RS22545 or WP_000624375.1.
- Water + N-Acetyl-beta-alanine <=> Acetate + beta-alanine in the cytosol. N-Acetyl-beta-alanine amidohydrolase, encoded by WP_001298321.1 or WIU_RS19450 or WP_000271154.1.
- beta-Alanyl-CoA <=> proton + Ammonium + acryloyl-CoA(4-) in the cytosol. beta-Alanyl-CoA cmmonia-lyase, encoded by WIU_RS03150 or WP_001230079.1.
- beta-Aminopropion aldehyde + Water + Nicotinamide adenine dinucleotide => beta-alanine + 2 proton + Nicotinamide adenine dinucleotide - reduced in the cytosol. Beta-Aminopropion Aldehyde:NAD+ Oxidoreductase, encoded by (WP_000153502.1 or WP_000115979.1 or WP_000183978.1 or WP_001075696.1) or WIU_RS16015. MetaNetX MNXR95891.